One subsystem of AGORA2 Salmonella enterica subsp enterica serovar Newport str SL317, a genome-scale metabolic model of Salmonella enterica subsp enterica serovar Newport str SL317, version 2.01: 441 reactions (part 1 of 2).

1. (S)-propane-1,2-diol diffusion extracellular to periplasm
   (S)-propane-1,2-diol [extracellular space] <-> (S)-propane-1,2-diol [periplasm]

2. S-Propane-1,2-diol facilitated transport, periplasmatic
   (S)-propane-1,2-diol [periplasm] <-> (S)-propane-1,2-diol [cytosol]

3. 1,5-Diaminopentane diffusion extracellular to periplasm
   1,5-Diaminopentane [extracellular space] <-> 1,5-Diaminopentane [periplasm]

4. Lysine/Cadaverine antiporter, periplasmatic
   1,5-Diaminopentane [cytosol] + proton [periplasm] + L-lysine [periplasm] <-> 1,5-Diaminopentane [periplasm] + proton [cytosol] + L-lysine [cytosol]

5. L-lysine reversible transport via proton symport, periplasmatic
   proton [periplasm] + L-lysine [periplasm] <-> proton [cytosol] + L-lysine [cytosol]

6. L-lysine transport out via proton antiport (cytoplasm to extracellular), periplasmatic
   proton [periplasm] + L-lysine [cytosol] -> proton [cytosol] + L-lysine [periplasm]

7. L-lysine diffusion extracellular to periplasm
   L-lysine [extracellular space] <-> L-lysine [periplasm]

8. 1,5-Diaminopentane (cadaverine) export, periplasmatic
   1,5-Diaminopentane [cytosol] -> 1,5-Diaminopentane [periplasm]

9. 2-Dehydro-3-deoxy-D-gluconate diffusion extracellular to periplasm
   2-Dehydro-3-deoxy-D-gluconate [extracellular space] <-> 2-Dehydro-3-deoxy-D-gluconate [periplasm]

10. 2-dehydro-3-deoxy-D-gluconate transport via proton symport, reversible, periplasmatic
   2-Dehydro-3-deoxy-D-gluconate [periplasm] + proton [periplasm] <-> 2-Dehydro-3-deoxy-D-gluconate [cytosol] + proton [cytosol]

11. 2-Demethylmenaquinone 8 diffusion extracellular to periplasm
   2-Demethylmenaquinone 8 [extracellular space] <-> 2-Demethylmenaquinone 8 [periplasm]

12. 2-Demethylmenaquinone 8 uptake via ABC transporter, periplasmatic
   2-Demethylmenaquinone 8 [periplasm] + ATP [cytosol] + Water [cytosol] -> 2-Demethylmenaquinone 8 [cytosol] + ADP [cytosol] + proton [cytosol] + hydrogenphosphate [cytosol]

13. (3,4-dihydroxyphenyl)acetate diffusion extracellular to periplasm
   (3,4-dihydroxyphenyl)acetate [extracellular space] <-> (3,4-dihydroxyphenyl)acetate [periplasm]

14. (3,4-dihydroxyphenyl)acetate transport in via proton symport reversible, periplasmatic
   (3,4-dihydroxyphenyl)acetate [periplasm] + proton [periplasm] <-> (3,4-dihydroxyphenyl)acetate [cytosol] + proton [cytosol]

15. L-dopa diffusion extracellular to periplasm
   L-dopa [extracellular space] <-> L-dopa [periplasm]

16. L-Dopa/Dopamine antiport, periplasmatic
   L-dopa [periplasm] + Dopamine [cytosol] <-> L-dopa [cytosol] + Dopamine [periplasm]

17. Dopamine diffusion extracellular to periplasm
   Dopamine [extracellular space] <-> Dopamine [periplasm]

18. 3-Hydroxyphenylacetate diffusion extracellular to periplasm
   3-Hydroxyphenylacetate [extracellular space] <-> 3-Hydroxyphenylacetate [periplasm]

19. 3-Hydroxyphenylacetate transport in via proton symport reversible, periplasmatic
   3-Hydroxyphenylacetate [periplasm] + proton [periplasm] <-> 3-Hydroxyphenylacetate [cytosol] + proton [cytosol]

20. 4-Aminobutanoate diffusion extracellular to periplasm
   4-Aminobutanoate [extracellular space] <-> 4-Aminobutanoate [periplasm]

21. Transport of 4-Aminobutyrate  via Proton Symport, Reversible, periplasmatic
   4-Aminobutanoate [periplasm] + proton [periplasm] <-> 4-Aminobutanoate [cytosol] + proton [cytosol]

22. (4-hydroxyphenyl)acetaldehyde diffusion extracellular to periplasm
   (4-hydroxyphenyl)acetaldehyde [extracellular space] <-> (4-hydroxyphenyl)acetaldehyde [periplasm]

23. (4-hydroxyphenyl)acetaldehyde transport in via proton symport reversible, periplasmatic
   (4-hydroxyphenyl)acetaldehyde [periplasm] + proton [periplasm] <-> (4-hydroxyphenyl)acetaldehyde [cytosol] + proton [cytosol]

24. 5-aminosalicylic acid (Mesalamine) diffusion extracellular to periplasm
   5-Aminosalicylic Acid (Mesalamine) [extracellular space] <-> 5-Aminosalicylic Acid (Mesalamine) [periplasm]

25. 5-aminosalicylic acid permease, periplasmatic
   5-Aminosalicylic Acid (Mesalamine) [periplasm] <-> 5-Aminosalicylic Acid (Mesalamine) [cytosol]

26. 5-Fluorouracil diffusion extracellular to periplasm
   5-Fluorouracil [extracellular space] <-> 5-Fluorouracil [periplasm]

27. 5-Fluorouracil transport via Faciliated Diffusion, periplasmatic
   5-Fluorouracil [periplasm] <-> 5-Fluorouracil [cytosol]

28. 7-Aminoclonazepam diffusion extracellular to periplasm
   7-Aminoclonazepam [extracellular space] <-> 7-Aminoclonazepam [periplasm]

29. N-Acetyl-5-Aminosalicylic Acid permease, periplasmatic
   N-Acetyl-5-Aminosalicylic Acid [cytosol] <-> N-Acetyl-5-Aminosalicylic Acid [periplasm]

30. N-Acetyl-5-Aminosalicylic Acid diffusion extracellular to periplasm
   N-Acetyl-5-Aminosalicylic Acid [extracellular space] <-> N-Acetyl-5-Aminosalicylic Acid [periplasm]

31. acetaldehyde diffusion extracellular to periplasm
   Acetaldehyde [extracellular space] <-> Acetaldehyde [periplasm]

32. Acetaldehyde Reversible Transport, periplasmatic
   Acetaldehyde [periplasm] <-> Acetaldehyde [cytosol]

33. N-acetyl-D-glucosamine diffusion extracellular to periplasm
   N-acetyl-D-glucosamine [extracellular space] <-> N-acetyl-D-glucosamine [periplasm]

34. N-acetylglucosamine transport via proton symport irreversible, periplasmatic
   N-acetyl-D-glucosamine [periplasm] + proton [periplasm] -> N-acetyl-D-glucosamine [cytosol] + proton [cytosol]

35. N-Acetyl-D-glucosamine transport via PEP:Pyr PTS, periplasmatic
   N-acetyl-D-glucosamine [periplasm] + Phosphoenolpyruvate [cytosol] -> N-acetyl-D-glucosamine 6-phosphate(2-) [cytosol] + Pyruvate [cytosol]

36. Transport of Pyruvate Reversible via Proton Symport, periplasmatic
   proton [periplasm] + Pyruvate [periplasm] <-> proton [cytosol] + Pyruvate [cytosol]

37. N-Acetylisoniazid permease, periplasmatic
   N-Acetylisoniazid [cytosol] <-> N-Acetylisoniazid [periplasm]

38. N-Acetylisoniazid diffusion extracellular to periplasm
   N-Acetylisoniazid [extracellular space] <-> N-Acetylisoniazid [periplasm]

39. N-acetylneuraminate diffusion extracellular to periplasm
   N-acetylneuraminate [extracellular space] <-> N-acetylneuraminate [periplasm]

40. N-acetylneuraminic acid uptake via ABC transporter, periplasmatic
   N-acetylneuraminate [periplasm] + ATP [cytosol] + Water [cytosol] -> N-acetylneuraminate [cytosol] + ADP [cytosol] + proton [cytosol] + hydrogenphosphate [cytosol]

41. acetate diffusion extracellular to periplasm
   Acetate [extracellular space] <-> Acetate [periplasm]

42. acetate transporter, periplasmatic
   Acetate [periplasm] <-> Acetate [cytosol]

43. Adenine diffusion extracellular to periplasm
   Adenine [extracellular space] <-> Adenine [periplasm]

44. Adenosine diffusion extracellular to periplasm
   Adenosine [extracellular space] <-> Adenosine [periplasm]

45. Adenosine Transport Cnt3, periplasmatic
   Adenosine [periplasm] + proton [periplasm] <-> Adenosine [cytosol] + proton [cytosol]

46. Adenosylcobalamin diffusion extracellular to periplasm
   Adenosylcobalamin [extracellular space] <-> Adenosylcobalamin [periplasm]

47. Adenosylcobalamin transport via ABC system, periplasmatic
   Adenosylcobalamin [periplasm] + ATP [cytosol] + Water [cytosol] -> Adenosylcobalamin [cytosol] + ADP [cytosol] + proton [cytosol] + hydrogenphosphate [cytosol]

48. Release of B12 by SIMPle Diffusion, periplasmatic
   Adenosylcobalamin [cytosol] -> Adenosylcobalamin [periplasm]

49. 2-Oxoglutarate diffusion extracellular to periplasm
   2-Oxoglutarate [extracellular space] <-> 2-Oxoglutarate [periplasm]

50. 2-oxoglutarate reversible transport via symport, periplasmatic
   2-Oxoglutarate [periplasm] + proton [periplasm] <-> 2-Oxoglutarate [cytosol] + proton [cytosol]

51. L-alanyl-L-aspartate diffusion extracellular to periplasm
   L-alanyl-L-aspartate [extracellular space] <-> L-alanyl-L-aspartate [periplasm]

52. L-alanyl-L-aspartate transport via ABC system, periplasmatic
   L-alanyl-L-aspartate [periplasm] + ATP [cytosol] + Water [cytosol] -> ADP [cytosol] + L-alanyl-L-aspartate [cytosol] + proton [cytosol] + hydrogenphosphate [cytosol]

53. L-alanyl-L-glutamine diffusion extracellular to periplasm
   L-alanyl-L-glutamine [extracellular space] <-> L-alanyl-L-glutamine [periplasm]

54. L-alanyl-L-glutamine transport via ABC system, periplasmatic
   L-alanyl-L-glutamine [periplasm] + ATP [cytosol] + Water [cytosol] -> ADP [cytosol] + L-alanyl-L-glutamine [cytosol] + proton [cytosol] + hydrogenphosphate [cytosol]

55. L-alanyl-L-glutamate diffusion extracellular to periplasm
   L-alanyl-L-glutamate [extracellular space] <-> L-alanyl-L-glutamate [periplasm]

56. L-alanyl-L-glutamate transport via ABC system, periplasmatic
   L-alanyl-L-glutamate [periplasm] + ATP [cytosol] + Water [cytosol] -> ADP [cytosol] + L-alanyl-L-glutamate [cytosol] + proton [cytosol] + hydrogenphosphate [cytosol]

57. L-alanylglycine diffusion extracellular to periplasm
   L-alanylglycine [extracellular space] <-> L-alanylglycine [periplasm]

58. L-alanylglycine transport via ABC system, periplasmatic
   L-alanylglycine [periplasm] + ATP [cytosol] + Water [cytosol] -> ADP [cytosol] + L-alanylglycine [cytosol] + proton [cytosol] + hydrogenphosphate [cytosol]

59. L-alanyl-L-histidine diffusion extracellular to periplasm
   L-alanyl-L-histidine [extracellular space] <-> L-alanyl-L-histidine [periplasm]

60. L-alanyl-L-histidine transport via ABC system, periplasmatic
   L-alanyl-L-histidine [periplasm] + ATP [cytosol] + Water [cytosol] -> ADP [cytosol] + L-alanyl-L-histidine [cytosol] + proton [cytosol] + hydrogenphosphate [cytosol]

61. L-alanyl-L-leucine diffusion extracellular to periplasm
   L-alanyl-L-leucine [extracellular space] <-> L-alanyl-L-leucine [periplasm]

62. L-alanyl-L-leucine transport via ABC system, periplasmatic
   L-alanyl-L-leucine [periplasm] + ATP [cytosol] + Water [cytosol] -> ADP [cytosol] + L-alanyl-L-leucine [cytosol] + proton [cytosol] + hydrogenphosphate [cytosol]

63. L-alanyl-L-threonine diffusion extracellular to periplasm
   L-alanyl-L-threonine [extracellular space] <-> L-alanyl-L-threonine [periplasm]

64. L-alanyl-L-threonine transport via ABC system, periplasmatic
   L-alanyl-L-threonine [periplasm] + ATP [cytosol] + Water [cytosol] -> ADP [cytosol] + L-alanyl-L-threonine [cytosol] + proton [cytosol] + hydrogenphosphate [cytosol]

65. D-alanine diffusion extracellular to periplasm
   D-alanine [extracellular space] <-> D-alanine [periplasm]

66. D-Alanine Transport via Proton Symport, periplasmatic
   D-alanine [periplasm] + proton [periplasm] <-> D-alanine [cytosol] + proton [cytosol]

67. L-alanine diffusion extracellular to periplasm
   L-alanine [extracellular space] <-> L-alanine [periplasm]

68. Transport of Alanine via Pat4, periplasmatic
   L-alanine [periplasm] <-> L-alanine [cytosol]

69. L-alanine transport in via proton symport, periplasmatic
   L-alanine [periplasm] + proton [periplasm] -> L-alanine [cytosol] + proton [cytosol]

70. Allantoin diffusion extracellular to periplasm
   Allantoin [extracellular space] <-> Allantoin [periplasm]

71. Allatoin transport in via proton symport, periplasmatic
   Allantoin [periplasm] + proton [periplasm] <-> Allantoin [cytosol] + proton [cytosol]

72. 7-Amino Nitrozepam diffusion extracellular to periplasm
   7-Amino Nitrozepam [extracellular space] <-> 7-Amino Nitrozepam [periplasm]

73. Arabinotriose diffusion extracellular to periplasm
   Arabinotriose [extracellular space] <-> Arabinotriose [periplasm]

74. D-Arabinose diffusion extracellular to periplasm
   D-Arabinose [extracellular space] <-> D-Arabinose [periplasm]

75. D-Arabinose transport via proton symport, periplasmatic
   D-Arabinose [periplasm] + proton [periplasm] <-> D-Arabinose [cytosol] + proton [cytosol]

76. L-arabinose diffusion extracellular to periplasm
   L-arabinose [extracellular space] <-> L-arabinose [periplasm]

77. L-arabinose transport via ABC system, periplasmatic, EC 3.6.3.17
   L-arabinose [periplasm] + ATP [cytosol] + Water [cytosol] -> ADP [cytosol] + L-arabinose [cytosol] + proton [cytosol] + hydrogenphosphate [cytosol]

78. Arbutin diffusion extracellular to periplasm
   Arbutin [extracellular space] <-> Arbutin [periplasm]

79. arbutin transport via PEP:Pyr PTS, periplasmatic
   Arbutin [periplasm] + Phosphoenolpyruvate [cytosol] -> Arbutin 6-phosphate [cytosol] + Pyruvate [cytosol]

80. L-arginine diffusion extracellular to periplasm
   L-arginine [extracellular space] <-> L-arginine [periplasm]

81. Y+Lat2 Utilized Transport, periplasmatic
   L-arginine [periplasm] + Ornithine [cytosol] <-> L-arginine [cytosol] + Ornithine [periplasm]

82. ornithine transport via ABC system, periplasmatic, EC 3.6.3.21
   ATP [cytosol] + Water [cytosol] + Ornithine [periplasm] -> ADP [cytosol] + proton [cytosol] + Ornithine [cytosol] + hydrogenphosphate [cytosol]

83. orntithine reversible transport in via proton symport, periplasmatic
   proton [periplasm] + Ornithine [periplasm] <-> proton [cytosol] + Ornithine [cytosol]

84. putrescine/ornithine antiporter, periplasmatic
   Ornithine [cytosol] + Putrescine [periplasm] <-> Ornithine [periplasm] + Putrescine [cytosol]

85. Ornithine diffusion extracellular to periplasm
   Ornithine [extracellular space] <-> Ornithine [periplasm]

86. L-aspartate diffusion extracellular to periplasm
   L-aspartate [extracellular space] <-> L-aspartate [periplasm]

87. L-aspartate transport via ABC system, periplasmatic, EC 3.6.3.21
   L-aspartate [periplasm] + ATP [cytosol] + Water [cytosol] -> ADP [cytosol] + L-aspartate [cytosol] + proton [cytosol] + hydrogenphosphate [cytosol]

88. Aspartate transport via proton symport (2 H) irreversible, periplasmatic
   L-aspartate [periplasm] + 2 proton [periplasm] -> L-aspartate [cytosol] + 2 proton [cytosol]

89. L-asparate transport via proton symport (3 H), periplasmatic
   L-aspartate [periplasm] + 3 proton [periplasm] -> L-aspartate [cytosol] + 3 proton [cytosol]

90. (R)-3-hydroxybutyrate diffusion extracellular to periplasm
   (R)-3-hydroxybutyrate [extracellular space] <-> (R)-3-hydroxybutyrate [periplasm]

91. Transport of (R)-3-hydroxybutanoate [extraorganism-cytosol](passive), periplasmatic
   (R)-3-hydroxybutyrate [periplasm] <-> (R)-3-hydroxybutyrate [cytosol]

92. Benzamide transport via proton symport, periplasm
   Benzamide [periplasm] + proton [periplasm] <-> Benzamide [cytosol] + proton [cytosol]

93. beta-glucuronidase reaction product export Benzoate, periplasmatic
   benzoate [cytosol] -> benzoate [periplasm]

94. benzoate diffusion extracellular to periplasm
   benzoate [extracellular space] <-> benzoate [periplasm]

95. chenodeoxycholate diffusion extracellular to periplasm
   chenodeoxycholate [extracellular space] <-> chenodeoxycholate [periplasm]

96. calcium(2+) diffusion extracellular to periplasm, EC 3.6.3.8
   calcium(2+) [extracellular space] <-> calcium(2+) [periplasm]

97. Calcium transport via proton antiport, irreversible, periplasmatic
   calcium(2+) [periplasm] + proton [cytosol] -> calcium(2+) [cytosol] + proton [periplasm]

98. Cob(I)alamin diffusion extracellular to periplasm
   Cob(I)alamin [extracellular space] <-> Cob(I)alamin [periplasm]

99. Cob(1)alamin transport via ABC system, periplasmatic, EC 3.6.3.33
   ATP [cytosol] + Cob(I)alamin [periplasm] + Water [cytosol] -> ADP [cytosol] + Cob(I)alamin [cytosol] + proton [cytosol] + hydrogenphosphate [cytosol]

100. Cobalamin secretion, periplasmatic
   Cob(I)alamin [cytosol] -> Cob(I)alamin [periplasm]

101. Cob(II)alamin diffusion extracellular to periplasm
   Cob(II)alamin [extracellular space] <-> Cob(II)alamin [periplasm]

102. Cob(II)alamin transport via ABC system, periplasmatic
   ATP [cytosol] + Cob(II)alamin [periplasm] + Water [cytosol] -> ADP [cytosol] + Cob(II)alamin [cytosol] + proton [cytosol] + hydrogenphosphate [cytosol]

103. cadmium transport out via ABC system, periplasmatic
   ATP [cytosol] + Cadmium [cytosol] + Water [cytosol] -> ADP [cytosol] + Cadmium [periplasm] + proton [cytosol] + hydrogenphosphate [cytosol]

104. Cadmium diffusion extracellular to periplasm
   Cadmium [extracellular space] <-> Cadmium [periplasm]

105. L-cysteinylglycine diffusion extracellular to periplasm
   L-cysteinylglycine [extracellular space] <-> L-cysteinylglycine [periplasm]

106. L-cysteinylglycine transport via ABC system, periplasmatic
   ATP [cytosol] + L-cysteinylglycine [periplasm] + Water [cytosol] -> ADP [cytosol] + L-cysteinylglycine [cytosol] + proton [cytosol] + hydrogenphosphate [cytosol]

107. Chloramphenicol diffusion extracellular to periplasm
   Chloramphenicol [extracellular space] <-> Chloramphenicol [periplasm]

108. Cholate diffusion extracellular to periplasm
   Cholate [extracellular space] <-> Cholate [periplasm]

109. Citrate diffusion extracellular to periplasm
   Citrate [extracellular space] <-> Citrate [periplasm]

110. citrate transport in via proton symport, periplasmatic
   Citrate [periplasm] + proton [periplasm] -> Citrate [cytosol] + proton [cytosol]

111. Citrate transport via succinate antiport, periplasmatic
   Citrate [periplasm] + Succinate [cytosol] <-> Citrate [cytosol] + Succinate [periplasm]

112. succinate transport via proton symport (2 H), periplasmatic
   2 proton [periplasm] + Succinate [periplasm] -> 2 proton [cytosol] + Succinate [cytosol]

113. Succinate transport via diffusion, periplasmatic
   Succinate [cytosol] <-> Succinate [periplasm]

114. Succintate transport via proton symport (3 H), periplasmatic
   3 proton [periplasm] + Succinate [periplasm] -> 3 proton [cytosol] + Succinate [cytosol]

115. Succinate diffusion extracellular to periplasm
   Succinate [extracellular space] <-> Succinate [periplasm]

116. Chloride diffusion extracellular to periplasm
   Chloride [extracellular space] <-> Chloride [periplasm]

117. Major Facilitator(MFS) TCDB:2.A.1.14.6, periplasmatic
   Chloride [periplasm] <-> Chloride [cytosol]

118. carbon dioxide diffusion extracellular to periplasm
   Carbon dioxide [extracellular space] <-> Carbon dioxide [periplasm]

119. CO2 Transporter via Diffusion, periplasmatic
   Carbon dioxide [periplasm] <-> Carbon dioxide [cytosol]

120. Co2+ diffusion extracellular to periplasm
   Co2+ [extracellular space] <-> Co2+ [periplasm]

121. cobalt transport in/out via permease (no H+), periplasmatic
   Co2+ [cytosol] <-> Co2+ [periplasm]

122. L-Carnitine diffusion extracellular to periplasm
   L-Carnitine [extracellular space] <-> L-Carnitine [periplasm]

123. Carnitine/butyrobetaine antiporter, periplasmatic
   L-Carnitine [periplasm] + gamma-butyrobetaine [cytosol] <-> L-Carnitine [cytosol] + gamma-butyrobetaine [periplasm]

124. gamma-butyrobetaine diffusion extracellular to periplasm
   gamma-butyrobetaine [extracellular space] <-> gamma-butyrobetaine [periplasm]

125. cytosine diffusion extracellular to periplasm
   cytosine [extracellular space] <-> cytosine [periplasm]

126. cytosine transport in via proton symport, periplasmatic
   cytosine [periplasm] + proton [periplasm] -> cytosine [cytosol] + proton [cytosol]

127. crotonobetaine diffusion extracellular to periplasm
   crotonobetaine [extracellular space] <-> crotonobetaine [periplasm]

128. Crotonobetaine transport, periplasmatic
   crotonobetaine [cytosol] -> crotonobetaine [periplasm]

129. Cu2+ diffusion extracellular to periplasm
   Cu2+ [extracellular space] <-> Cu2+ [periplasm]

130. Copper transport via ABC system, periplasmatic
   ATP [cytosol] + Cu2+ [periplasm] + Water [cytosol] -> ADP [cytosol] + Cu2+ [cytosol] + proton [cytosol] + hydrogenphosphate [cytosol]

131. Copper export via ATPase, periplasmatic
   ATP [cytosol] + Cu2+ [cytosol] + Water [cytosol] -> ADP [cytosol] + Cu2+ [periplasm] + proton [cytosol] + hydrogenphosphate [cytosol]

132. L-cysteine diffusion extracellular to periplasm
   L-cysteine [extracellular space] <-> L-cysteine [periplasm]

133. L-cysteine reversible transport via proton symport, periplasmatic
   L-cysteine [periplasm] + proton [periplasm] <-> L-cysteine [cytosol] + proton [cytosol]

134. Cytidine diffusion extracellular to periplasm
   Cytidine [extracellular space] <-> Cytidine [periplasm]

135. Cytidine Transport in via Proton Symport, Reversible, periplasmatic
   Cytidine [periplasm] + proton [periplasm] <-> Cytidine [cytosol] + proton [cytosol]

136. Clonazepam diffusion extracellular to periplasm
   Clonazepam [extracellular space] <-> Clonazepam [periplasm]

137. 2-deoxyadenosine diffusion extracellular to periplasm
   2-deoxyadenosine [extracellular space] <-> 2-deoxyadenosine [periplasm]

138. deoxyadenosine transport in via proton symport reversible, periplasmatic
   2-deoxyadenosine [periplasm] + proton [periplasm] <-> 2-deoxyadenosine [cytosol] + proton [cytosol]

139. deoxycholic acid diffusion extracellular to periplasm
   deoxycholic acid [extracellular space] <-> deoxycholic acid [periplasm]

140. Deoxycytidine diffusion extracellular to periplasm
   Deoxycytidine [extracellular space] <-> Deoxycytidine [periplasm]

141. deoxycytidine transport in via proton symport reversible, periplasmatic
   Deoxycytidine [periplasm] + proton [periplasm] <-> Deoxycytidine [cytosol] + proton [cytosol]

142. Gemcitabine diffusion extracellular to periplasm
   Gemcitabine [extracellular space] <-> Gemcitabine [periplasm]

143. Cytidine Deaminase (Gemcitabine), periplasmatic
   Gemcitabine + Water + proton -> 2,2-Difluorodeoxyuridine + Ammonium  (periplasm)

144. 2,2-Difluorodeoxyuridine diffusion extracellular to periplasm
   2,2-Difluorodeoxyuridine [extracellular space] <-> 2,2-Difluorodeoxyuridine [periplasm]

145. glycochenodeoxycholate diffusion extracellular to periplasm
   glycochenodeoxycholate [extracellular space] <-> glycochenodeoxycholate [periplasm]

146. Deoxyguanosine diffusion extracellular to periplasm
   Deoxyguanosine [extracellular space] <-> Deoxyguanosine [periplasm]

147. deoxyguanosine transport in via proton symport, periplasmatic
   Deoxyguanosine [periplasm] + proton [periplasm] -> Deoxyguanosine [cytosol] + proton [cytosol]

148. Deoxyinosine diffusion extracellular to periplasm
   Deoxyinosine [extracellular space] <-> Deoxyinosine [periplasm]

149. deoxyinosine transport in via proton symport, periplasmatic
   Deoxyinosine [periplasm] + proton [periplasm] -> Deoxyinosine [cytosol] + proton [cytosol]

150. Dimethyl sulfoxide diffusion extracellular to periplasm
   Dimethyl sulfoxide [extracellular space] <-> Dimethyl sulfoxide [periplasm]

151. Dimethyl sulfide diffusion extracellular to periplasm
   Dimethyl sulfide [extracellular space] <-> Dimethyl sulfide [periplasm]

152. 2-deoxy-D-ribose diffusion extracellular to periplasm
   2-deoxy-D-ribose [extracellular space] <-> 2-deoxy-D-ribose [periplasm]

153. Deoxyribose transport via ABC system, periplasmatic
   ATP [cytosol] + 2-deoxy-D-ribose [periplasm] + Water [cytosol] -> ADP [cytosol] + 2-deoxy-D-ribose [cytosol] + proton [cytosol] + hydrogenphosphate [cytosol]

154. Deoxyuridine diffusion extracellular to periplasm
   Deoxyuridine [extracellular space] <-> Deoxyuridine [periplasm]

155. deoxyuridine transport in via proton symport, periplasmatic
   Deoxyuridine [periplasm] + proton [periplasm] -> Deoxyuridine [cytosol] + proton [cytosol]

156. etha[c] diffusion extracellular to periplasm
   Ethanolamine [extracellular space] <-> Ethanolamine [periplasm]

157. Ethanolamine transport in via proton symport, periplasmatic
   Ethanolamine [periplasm] + proton [periplasm] -> Ethanolamine [cytosol] + proton [cytosol]

158. ethanol diffusion extracellular to periplasm
   Ethanol [extracellular space] <-> Ethanol [periplasm]

159. ethanol reversible transport via proton symport, periplasmatic
   Ethanol [periplasm] + proton [periplasm] <-> Ethanol [cytosol] + proton [cytosol]

160. 5-Fluorocytosine diffusion extracellular to periplasm
   5-Fluorocytosine [extracellular space] <-> 5-Fluorocytosine [periplasm]

161. 5-fluorocytosine transport via Faciliated Diffusion, periplasmatic
   5-Fluorocytosine [periplasm] <-> 5-Fluorocytosine [cytosol]

162. Fe2+ diffusion extracellular to periplasm
   Fe2+ [extracellular space] <-> Fe2+ [periplasm]

163. iron (II) transport via ABC system, periplasmatic
   ATP [cytosol] + Fe2+ [periplasm] + Water [cytosol] -> ADP [cytosol] + Fe2+ [cytosol] + proton [cytosol] + hydrogenphosphate [cytosol]

164. Fe3+ diffusion extracellular to periplasm
   Fe3+ [extracellular space] <-> Fe3+ [periplasm]

165. iron (III) transport via ABC system, periplasmatic, EC 3.6.3.30
   ATP [cytosol] + Fe3+ [periplasm] + Water [cytosol] -> ADP [cytosol] + Fe3+ [cytosol] + proton [cytosol] + hydrogenphosphate [cytosol]

166. Ferrichrome diffusion extracellular to periplasm
   Ferrichrome [extracellular space] <-> Ferrichrome [periplasm]

167. Ferrichrome transport via ABC module, periplasmatic, EC 3.6.3.34
   ATP [cytosol] + Ferrichrome [periplasm] + Water [cytosol] -> ADP [cytosol] + Ferrichrome [cytosol] + proton [cytosol] + hydrogenphosphate [cytosol]

168. Formate diffusion extracellular to periplasm
   Formate [extracellular space] <-> Formate [periplasm]

169. formate transport in via proton symport, periplasmatic
   Formate [periplasm] + proton [periplasm] <-> Formate [cytosol] + proton [cytosol]

170. D-Fructose diffusion extracellular to periplasm
   D-Fructose [extracellular space] <-> D-Fructose [periplasm]

171. D-fructose transport via PEP:Pyr PTS, periplasmatic
   D-Fructose [periplasm] + Phosphoenolpyruvate [cytosol] -> D-Fructose 1-phosphate [cytosol] + Pyruvate [cytosol]

172. L-Fucose 1-phosphate diffusion extracellular to periplasm
   L-Fucose 1-phosphate [extracellular space] <-> L-Fucose 1-phosphate [periplasm]

173. Fucose 1-phosphate transport via phosphate antiport, periplasmatic
   L-Fucose 1-phosphate [periplasm] + 2 hydrogenphosphate [cytosol] <-> L-Fucose 1-phosphate [cytosol] + 2 hydrogenphosphate [periplasm]

174. L-fucose diffusion extracellular to periplasm
   L-fucose [extracellular space] <-> L-fucose [periplasm]

175. L-fucose transport via proton symport (2 per proton), periplasmatic
   2 L-fucose [periplasm] + proton [periplasm] <-> 2 L-fucose [cytosol] + proton [cytosol]

176. Fumarate diffusion extracellular to periplasm
   Fumarate [extracellular space] <-> Fumarate [periplasm]

177. Fumarate transport via proton symport (2 H), periplasmatic
   Fumarate [periplasm] + 2 proton [periplasm] -> Fumarate [cytosol] + 2 proton [cytosol]

178. fumarate reversible transport via symport, periplasmatic
   Fumarate [periplasm] + proton [periplasm] <-> Fumarate [cytosol] + proton [cytosol]

179. D-Glucose 6-phosphate diffusion extracellular to periplasm
   D-Glucose 6-phosphate [extracellular space] <-> D-Glucose 6-phosphate [periplasm]

180. Glucose-6-phosphate transport via phosphate antiport, periplasmatic
   D-Glucose 6-phosphate [periplasm] + 2 hydrogenphosphate [cytosol] -> D-Glucose 6-phosphate [cytosol] + 2 hydrogenphosphate [periplasm]

181. D-Galactonate diffusion extracellular to periplasm
   D-Galactonate [extracellular space] <-> D-Galactonate [periplasm]

182. D-galactonate transport via proton symport, reversible, periplasmatic
   D-Galactonate [periplasm] + proton [periplasm] <-> D-Galactonate [cytosol] + proton [cytosol]

183. D-Galactarate diffusion extracellular to periplasm
   D-Galactarate [extracellular space] <-> D-Galactarate [periplasm]

184. galactarate transport in via proton symport, periplasmatic
   D-Galactarate [periplasm] + proton [periplasm] <-> D-Galactarate [cytosol] + proton [cytosol]

185. galactitol diffusion extracellular to periplasm
   galactitol [extracellular space] <-> galactitol [periplasm]

186. Galactitol transport via PEP:Pyr PTS, periplasmatic
   galactitol [periplasm] + Phosphoenolpyruvate [cytosol] -> Galactitol 1-phosphate [cytosol] + Pyruvate [cytosol]

187. galacturonate transport in via proton symport, periplasmatic
   D-Galacturonate [cytosol] + proton [cytosol] <-> D-Galacturonate [periplasm] + proton [periplasm]

188. D-Galacturonate diffusion extracellular to periplasm
   D-Galacturonate [extracellular space] <-> D-Galacturonate [periplasm]

189. D-Galactose diffusion extracellular to periplasm
   D-Galactose [extracellular space] <-> D-Galactose [periplasm]

190. D-galactose transport via ABC system, periplasmatic, EC 3.6.3.17
   ATP [cytosol] + D-Galactose [periplasm] + Water [cytosol] -> ADP [cytosol] + D-Galactose [cytosol] + proton [cytosol] + hydrogenphosphate [cytosol]

191. D-Galactose Transport via Proton Symport, periplasmatic
   D-Galactose [periplasm] + 2 proton [periplasm] <-> D-Galactose [cytosol] + 2 proton [cytosol]

192. D-Glucosamine diffusion extracellular to periplasm
   D-Glucosamine [extracellular space] <-> D-Glucosamine [periplasm]

193. D-glucosamine transport via PEP:Pyr PTS, periplasmatic
   D-Glucosamine [periplasm] + Phosphoenolpyruvate [cytosol] -> D-Glucosamine 6-phosphate [cytosol] + Pyruvate [cytosol]

194. glucosamine transport (proton symport), periplasmatic
   D-Glucosamine [periplasm] + proton [periplasm] <-> D-Glucosamine [cytosol] + proton [cytosol]

195. gamma-butyrobetaine transport, periplasmatic
   gamma-butyrobetaine [cytosol] -> gamma-butyrobetaine [periplasm]

196. glycolaldehyde diffusion extracellular to periplasm
   glycolaldehyde [extracellular space] <-> glycolaldehyde [periplasm]

197. Glycoaldehydye reversible transport, periplasmatic
   glycolaldehyde [periplasm] <-> glycolaldehyde [cytosol]

198. Glycocholate diffusion extracellular to periplasm
   glycocholate [extracellular space] <-> glycocholate [periplasm]

199. D-gluconate diffusion extracellular to periplasm
   D-gluconate [extracellular space] <-> D-gluconate [periplasm]

200. D-gluconate transport via proton symport, reversible, periplasmatic
   D-gluconate [periplasm] + proton [periplasm] <-> D-gluconate [cytosol] + proton [cytosol]

201. D-glucarate(2-) diffusion extracellular to periplasm
   D-glucarate(2-) [extracellular space] <-> D-glucarate(2-) [periplasm]

202. glucarate transport in via proton symport, periplasmatic
   D-glucarate(2-) [periplasm] + proton [periplasm] <-> D-glucarate(2-) [cytosol] + proton [cytosol]

203. D-glucuronate diffusion extracellular to periplasm
   D-glucuronate [extracellular space] <-> D-glucuronate [periplasm]

204. glucuronate transport in via proton symport, periplasmatic
   D-glucuronate [periplasm] + proton [periplasm] <-> D-glucuronate [cytosol] + proton [cytosol]

205. D-glucose diffusion extracellular to periplasm
   D-glucose [extracellular space] <-> D-glucose [periplasm]

206. D-glucose transport via ABC system, periplasmatic, EC 3.6.3.17
   ATP [cytosol] + D-glucose [periplasm] + Water [cytosol] -> ADP [cytosol] + D-glucose [cytosol] + proton [cytosol] + hydrogenphosphate [cytosol]

207. D-glucose transport via PEP:Pyr PTS, periplasmatic
   D-glucose [periplasm] + Phosphoenolpyruvate [cytosol] -> D-Glucose 6-phosphate [cytosol] + Pyruvate [cytosol]

208. D-glucose transport in via proton symport, periplasmatic
   D-glucose [periplasm] + proton [periplasm] -> D-glucose [cytosol] + proton [cytosol]

209. L-glutamine diffusion extracellular to periplasm
   L-glutamine [extracellular space] <-> L-glutamine [periplasm]

210. L-glutamine transport via ABC system, periplasmatic, EC 3.6.3.21
   ATP [cytosol] + L-glutamine [periplasm] + Water [cytosol] -> ADP [cytosol] + L-glutamine [cytosol] + proton [cytosol] + hydrogenphosphate [cytosol]

211. L-glutamate diffusion extracellular to periplasm
   L-glutamate [extracellular space] <-> L-glutamate [periplasm]

212. L-glutamate transport via ABC system, periplasmatic, EC 3.6.3.21
   ATP [cytosol] + L-glutamate [periplasm] + Water [cytosol] -> ADP [cytosol] + L-glutamate [cytosol] + proton [cytosol] + hydrogenphosphate [cytosol]

213. L-glutamate transport via proton symport, reversible, periplasmatic
   L-glutamate [periplasm] + proton [periplasm] <-> L-glutamate [cytosol] + proton [cytosol]

214. Major Facilitator (Mfs) Tcdb:2.A.18.6.3, periplasmatic
   L-glutamate [periplasm] + Sodium [periplasm] -> L-glutamate [cytosol] + Sodium [cytosol]

215. Glycyl-L-asparagine diffusion extracellular to periplasm
   Glycyl-L-asparagine [extracellular space] <-> Glycyl-L-asparagine [periplasm]

216. Glycyl-L-asparagine transport via ABC system, periplasmatic
   ATP [cytosol] + Glycyl-L-asparagine [periplasm] + Water [cytosol] -> ADP [cytosol] + Glycyl-L-asparagine [cytosol] + proton [cytosol] + hydrogenphosphate [cytosol]

217. Glycyl-L-aspartate diffusion extracellular to periplasm
   Glycyl-L-aspartate [extracellular space] <-> Glycyl-L-aspartate [periplasm]

218. Glycyl-L-aspartate transport via ABC system, periplasmatic
   ATP [cytosol] + Glycyl-L-aspartate [periplasm] + Water [cytosol] -> ADP [cytosol] + Glycyl-L-aspartate [cytosol] + proton [cytosol] + hydrogenphosphate [cytosol]

Subsystem: Transport, periplasmatic